Nitrogen metabolism in Acidothermus cellulolyticus 11B
Subsystem of KBase model GCF_000015025.1, a genome-scale metabolic model of Acidothermus cellulolyticus 11B. It holds 3 reactions and 5 genes.
The model file names no subsystems; reactions are grouped by the subsystem or pathway that their identifiers have in BiGG, VMH, KEGG or MetaCyc, so a group may be only a fragment of its pathway.

1. ammonium-hydroxide:NADP+ oxidoreductase, EC 1.6.6.-, 1.7.1.15, 1.7.1.4
   3 NADH + 5 H+ + Nitrite -> 2 H2O + 3 NAD + NH3  (cytosol)
   Genes: ACEL_RS09005 and ACEL_RS08995 and ACEL_RS09000 and ACEL_RS09010

2. carbonate hydro-lyase (carbon-dioxide-forming), EC 4.2.1.1
   H+ + H2CO3 <-> H2O + CO2  (cytosol)
   Genes: ACEL_RS08620

3. Nitrite reductase (NAD(P)H), EC 1.7.1.4
   3 NADPH + 5 H+ + Nitrite -> 2 H2O + 3 NADP + NH3  (cytosol)
   Genes: (ACEL_RS09005 and ACEL_RS09000) or ACEL_RS08995

Genes: ACEL_RS09005, ACEL_RS08995, ACEL_RS09000, ACEL_RS09010, ACEL_RS08620